# Nucleotide excision repair - Halomonas sp. 1513
KEGG pathway halo03420
Organism: Halomonas sp. 1513 (Prokaryotes > Bacteria > other Gammaproteobacteria > Halomonas)
Genes are placed on KEGG's reference pathway by orthology. The organism may not use every step.
Class: Genetic Information Processing > Replication and repair

Nucleotide excision repair (NER) is a mechanism to recognize and repair bulky DNA damage caused by compounds, environmental carcinogens, and exposure to UV-light. In humans hereditary defects in the NER pathway are linked to at least three diseases: xeroderma pigmentosum (XP), Cockayne syndrome (CS), and trichothiodystrophy (TTD). The repair of damaged DNA involves at least 30 polypeptides within two different sub-pathways of NER known as transcription-coupled repair (TCR-NER) and global genome repair (GGR-NER). TCR refers to the expedited repair of lesions located in the actively transcribed strand of genes by RNA polymerase II (RNAP II). In GGR-NER the first step of damage recognition involves XPC-hHR23B complex together with XPE complex (in prokaryotes, uvrAB complex). The following steps of GGR-NER and TCR-NER are similar.

## Genes
BWR19_07900: transcription-repair coupling factor [K03723; EC 5.6.2.4]
BWR19_17520: excinuclease ABC subunit
BWR19_09330: excinuclease ABC subunit
BWR19_10880: excinuclease ABC subunit
